Pathway: Biosynthesis of unsaturated fatty acids - Rickettsia prowazekii GvV257
KEGG pathway rpg01040
Organism: Rickettsia prowazekii GvV257 (Prokaryotes > Bacteria > Alphaproteobacteria > Rickettsia)
The steps and any description are KEGG's general ones. This genome's genes are matched to them by orthology.
Class: Metabolism > Lipid metabolism

Reactions:
- Stearoyl-CoA => Oleoyl-CoA. Stearoyl-CoA + 2 Ferrocytochrome b5 + Oxygen + 2 H+ <=> Oleoyl-CoA + 2 Ferricytochrome b5 + 2 H2O (R02222, EC 1.14.19.1). Catalysed by stearoyl-CoA desaturase (Delta-9 desaturase): MA5_01545.
- Palmitoyl-CoA => Palmitoleoyl-CoA. Palmitoyl-CoA + 2 Ferrocytochrome b5 + Oxygen + 2 H+ <=> Palmitoleoyl-CoA + 2 Ferricytochrome b5 + 2 H2O (R12173, EC 1.14.19.1). Catalysed by stearoyl-CoA desaturase (Delta-9 desaturase): MA5_01545.
